Organism: Mus musculus
Category: Metabolite Pathway / Metabolic

## Steps
1. NADH + Dihydroxyacetone phosphate + Hydrogen Ion => NAD + Glycerol 3-phosphate; enzyme: Glycerol-3-phosphate dehydrogenase [NAD(+)], cytoplasmic (Gpd1)
2. Gondoyl-CoA + Glycerol 3-phosphate => Coenzyme A + LPA(20:1(11Z)/0:0); enzyme: Glycerol-3-phosphate acyltransferase 1, mitochondrial (Gpam)
3. Transport: LPA(20:1(11Z)/0:0) [Mitochondrial Outer Membrane] => LPA(20:1(11Z)/0:0) [Endoplasmic Reticulum Membrane]
4. Gondoyl-CoA + LPA(20:1(11Z)/0:0) => Coenzyme A + PA(20:1(11Z)/20:1(11Z)); enzyme: 1-acyl-sn-glycerol-3-phosphate acyltransferase beta (Agpat2)
5. Water + PA(20:1(11Z)/20:1(11Z)) => Phosphate + DG(20:1(11Z)/20:1(11Z)/0:0); enzyme: Phosphatidate phosphatase LPIN1 (Lpin1)
6. Tetracosanoyl-CoA + DG(20:1(11Z)/20:1(11Z)/0:0) => Coenzyme A + TG(20:1(11Z)/20:1(11Z)/24:0); enzyme: Diacylglycerol O-acyltransferase 1 (Dgat1)

## Linked pathways
Glycolysis via Dihydroxyacetone phosphate

## Proteins
Diacylglycerol O-acyltransferase 1 (Dgat1, Q9Z2A7); Glycerol-3-phosphate acyltransferase 1, mitochondrial (Gpam, Q61586); Phosphatidate phosphatase LPIN1 (Lpin1, Q91ZP3); 1-acyl-sn-glycerol-3-phosphate acyltransferase beta (Agpat2, Q8K3K7); Glycerol-3-phosphate dehydrogenase [NAD(+)], cytoplasmic (Gpd1, P13707)

## Metabolites
Coenzyme A; DG(20:1(11Z)/20:1(11Z)/0:0); Dihydroxyacetone phosphate; Glycerol 3-phosphate; Gondoyl-CoA; Hydrogen Ion; LPA(20:1(11Z)/0:0); NAD; NADH; PA(20:1(11Z)/20:1(11Z)); Phosphate; TG(20:1(11Z)/20:1(11Z)/24:0); Tetracosanoyl-CoA; Water

## Summary
A triglyceride (TG, triacylglycerol, TAG, or triacylglyceride) is an ester derived from glycerol and three fatty acids. Triglycerides are the main constituents of body fat in humans and other animals, as well as vegetable fat. They are also present in the blood to enable the bidirectional transference of adipose fat and blood glucose from the liver, and are a major component of human skin oils (Wikipedia). De novo biosynthesis of triglycerides is also known as the phosphatidic acid pathway, and it is mainly associated with the liver and adipose tissue. All membrane-localized enzymes are coloured dark green in the image. First, dihydroxyacetone phosphate (or glycerone phosphate) from glycolysis is used by the cytosolic enzyme glycerol-3-phosphate dehydrogenase [NAD(+)] to synthesize sn-glycerol 3-phosphate. Second, the mitochondrial outer membrane enzyme glycerol-3-phosphate acyltransferase esterifies an acyl-group to the sn-1 position of sn-glycerol 3-phosphate to form 1-acyl-sn-glycerol 3-phosphate (lysophosphatidic acid or LPA). The next three steps are localized to the endoplasmic reticulum membrane. The enzyme 1-acyl-sn-glycerol-3-phosphate acyltransferase converts LPA into phosphatidic acid (1,2-diacyl-sn-glycerol 3-phosphate) by esterifying an acyl-group to the sn-2 position of the glycerol backbone. Next, magnesium-dependent phosphatidate phosphatase catalyzes the conversion of phosphatidic acid into diacylglycerol. Last, the enzyme diacylglycerol O-acyltransferase synthesizes triacylglycerol from diacylglycerol and a fatty acyl-CoA.

## References
PMID 8944226, PMID 3027100, PMID 3755721, PMID 3015943, PMID 11792863, PMID 11138012, PMID 16141072

Pathway: De Novo Triacylglycerol Biosynthesis TG(20:1(11Z)/20:1(11Z)/24:0) (SMP0067602, PW068612)